Valine, leucine, and isoleucine metabolism in Bacteroides sp. D2
Subsystem of Bacteroides sp. D2 (cgj-tang/MAMBO_MCMC_run), a genome-scale metabolic model of Bacteroides sp. D2. It holds 24 reactions and 13 genes.
The model file names no subsystems; reactions are grouped by the subsystem or pathway that their identifiers have in BiGG, VMH, KEGG or MetaCyc, so a group may be only a fragment of its pathway.

reaction | equation | compartment | EC | gene rule | PMID
dihydroxy-acid dehydratase (2,3-dihydroxy-3-methylbutanoate) | (R)-2,3-Dihydroxy-3-methylbutanoate -> 3-methyl-2-oxobutanoate + H2O | cytosol | 4.2.1.9 | 556259.3.peg.3812 [g254] | -
3-methyl-2-oxobutanoate synthase | 3-Carboxy-3-hydroxy-4-methylpentanoate + CoA + H+ <-> 3-methyl-2-oxobutanoate + Acetyl-CoA + H2O | cytosol | 2.3.3.13, 4.1.3.12 | 556259.3.peg.3061 [g8] | -
valine transaminase | 2-Oxoglutarate + L-valine <-> 3-methyl-2-oxobutanoate + L-glutamate(1-) | cytosol | 2.6.1.42 | 556259.3.peg.1615 [g439] | -
isoleucine transaminase | 2-Oxoglutarate + L-isoleucine <-> 3-methyl-2-oxopentanoate + L-glutamate(1-) | cytosol | 2.6.1.42 | 556259.3.peg.1615 [g439] | -
leucine transaminase | 2-Oxoglutarate + L-leucine <-> 4-methyl-2-oxopentanoate + L-glutamate(1-) | cytosol | 2.6.1.6 | 556259.3.peg.1615 [g439] | -
citramalate synthase | Acetyl-CoA + H2O + pyruvate -> (R)-2-Methylmalate + CoA + H+ | cytosol | - | 556259.3.peg.3064 [g211] | -
(R)-2-methylmalate dehydratase | (R)-2-Methylmalate <-> 2-Methylmaleate + H2O | cytosol | - | - | -
3-isopropylmalate/(R)-2-methylmalate dehydratase | 2-Methylmaleate + H2O <-> D-erythro-3-Methylmalate | cytosol | - | - | -
3-isopropylmalate dehydrogenase (EC 1.1.1.85) | 3-Carboxy-2-hydroxy-4-methylpentanoate + NAD+ <-> 3-Carboxy-4-methyl-2-oxopentanoate + H+ + NADH | cytosol | 1.1.1.85 | 556259.3.peg.3065 [g445] | -
2-Oxo-4-methyl-3-carboxypentanoate decarboxylation | 3-Carboxy-4-methyl-2-oxopentanoate + H+ -> 4-methyl-2-oxopentanoate + CO2 | cytosol | 1.1.1.85 | - | -
3-isopropylmalate dehydratase | 3-Carboxy-2-hydroxy-4-methylpentanoate <-> 2-Isopropylmaleate + H2O | cytosol | 4.2.1.33 | 556259.3.peg.3062 [g446] and 556259.3.peg.3063 [g447] | -
2-isopropylmalate hydratase | 2-Isopropylmaleate + H2O <-> 3-Carboxy-3-hydroxy-4-methylpentanoate | cytosol | 4.2.1.33 | 0000000.0.peg.3062 [g448] and 0000000.0.peg.3063 [g449] | -
ketol-acid reductoisomerase (2,3-dihydroxy-3-methylbutanoate) | (R)-2,3-Dihydroxy-3-methylbutanoate + NADP+ <-> (S)-2-Acetolactate + H+ + NADPH | cytosol | 1.1.1.86 | 556259.3.peg.3808 [g451] | -
(S)-2-Acetolactate isomerase | (S)-2-Acetolactate <-> 2-Oxo-3-hydroxyisovalerate | cytosol | 5.4.99.3, 1.1.1.86 | 0000000.0.peg.3808 [g1] | -
ketol-acid reductoisomerase (2,3-dihydroxy-3-methylbutanoate) | (R)-2,3-Dihydroxy-3-methylbutanoate + NADP+ <-> 2-Oxo-3-hydroxyisovalerate + H+ + NADPH | cytosol | 1.1.1.86 | 556259.3.peg.3808 [g451] | -
Leucine oxidation by gut bacteria | 2 H2O + 3 L-leucine -> CO2 + 2 Isocaproate + Isovalerate, 3-Methylbutanoate + 3 Ammonium | cytosol | - | - | -
L-threonine deaminase | L-threonine -> 2-Oxobutanoate + Ammonium | cytosol | 4.3.1.19 | - | -
(S)-2-Aceto-2-hydroxybutanoate pyruvate-lyase (carboxylating) | 2-Oxobutanoate + Hydroxy ethyl Thiamin diphosphate <-> (S)-2-Aceto-2-hydroxybutanoate + Thiamine diphosphate | cytosol | 2.2.1.6 | 556259.3.peg.3810 [g37] and 556259.3.peg.3811 [g38] | -
(S)-2-Aceto-2-hydroxybutanoate isomerase | (S)-2-Aceto-2-hydroxybutanoate <-> (R)-3-Hydroxy-3-methyl-2-oxopentanoate | cytosol | 1.1.1.86, 5.4.99.3 | 0000000.0.peg.3808 [g1] | -
(R)-2,3-Dihydroxy-3-methylpentanoate:NADP+ oxidoreductase | (R)-2,3-Dihydroxy-3-methylpentanoate + NADP+ <-> (R)-3-Hydroxy-3-methyl-2-oxopentanoate + H+ + NADPH | cytosol | 1.1.1.86 | 0000000.0.peg.3808 [g1] | -
ketol-acid reductoisomerase (2-Acetolactate) | (S)-2-Aceto-2-hydroxybutanoate + H+ + NADPH <-> (R)-2,3-Dihydroxy-3-methylpentanoate + NADP+ | cytosol | 1.1.1.86 | 556259.3.peg.3808 [g451] | -
Dihydroxy-acid dehydratase (2,3-dihydroxy-3-methylpentanoate) | (R)-2,3-Dihydroxy-3-methylpentanoate -> 3-methyl-2-oxopentanoate + H2O | cytosol | 4.2.1.9 | 556259.3.peg.3812 [g254] | -
Lipoamide synthase | S-Acetyldihydrolipoamide + Thiamine diphosphate -> Hydroxy ethyl Thiamin diphosphate + lipoamide | cytosol | 1.2.4.1 | - | -
Valine oxidation by gut bacteria | 4 H2O + 5 L-valine -> CO2 + H+ + 6 Isobutyrate, 2-Methylpropanoate + 5 Ammonium | cytosol | - | - | -